Gut microbiome atlas model msp_0250: Sphingolipid metabolism
Organism: [Ruminococcus] lactaris (metagenomic species pangenome msp_0250)
5 reactions.
The model file names no subsystems; reactions are grouped by the subsystem or pathway that their identifiers have in BiGG, VMH, KEGG or MetaCyc, so a group may be only a fragment of its pathway.

1. beta-D-Galactosyl-1,4-beta-D-glucosylceramide galactohydrolase (rxn02409), EC 3.2.1.23
   H2O + LacCer → beta D-Galactose + Glucocerebroside  (cytosol)

2. D-Glucosyl-N-acylsphingosine glucohydrolase (rxn01089), EC 3.2.1.45
   H2O + Glucocerebroside → D-Glucose + Ceramide  (cytosol)

3. Acylneuraminyl hydrolase (rxn02821), EC 3.2.1.18
   H2O + GM4 → Neu5Ac + Cerebroside  (cytosol)

4. beta-D-Galactosyl-1,4-beta-D-glucosylceramide galactohydrolase (rxn11567), EC 3.2.1.23
   H2O + LacCer → Galactose + Glucocerebroside  (cytosol)

5. Digalactosylceramide galactohydrolase (rxn11587), EC 3.2.1.22
   H2O + Digalactosylceramide → Galactose + Cerebroside  (cytosol)